One subsystem of Lactobacillus reuteri strain CRL 1098 (Tjmoutinho/Lactobacillus), a genome-scale metabolic model of Limosilactobacillus reuteri: 9 reactions and 6 genes.
The model file names no subsystems; reactions are grouped by the subsystem or pathway that their identifiers have in BiGG, VMH, KEGG or MetaCyc, so a group may be only a fragment of its pathway.

- NADP + 5-10-Methylenetetrahydrofolate <=> NADPH + 5-10-Methenyltetrahydrofolate in the cytosol. 5,10-methylenetetrahydrofolate:NADP+ oxidoreductase (EC 1.5.1.5), encoded by 1598_._146_._peg_._1700 and 1598_._146_._peg_._1700.
- H2O + 5-10-Methenyltetrahydrofolate <=> H+ + 10-Formyltetrahydrofolate in the cytosol. 5,10-Methenyltetrahydrofolate 5-hydrolase(decyclizing) (EC 3.5.4.9), encoded by 1598_._146_._peg_._1138 or (1598_._146_._peg_._1700 and 1598_._146_._peg_._1700).
- ATP + Formate + Tetrahydrofolate <=> ADP + Phosphate + 10-Formyltetrahydrofolate in the cytosol. Formate:tetrahydrofolate ligase (ADP-forming) (EC 6.3.4.3), encoded by 1598_._146_._peg_._1138.
- 2 H+ + Tetrahydrofolate + N-Formyl-GAR <=> H2O + 5-10-Methenyltetrahydrofolate + GAR in the cytosol. rxn03005 (EC 2.1.2.2), encoded by 1598_._146_._peg_._1126.
- H2O + 5-10-Methenyltetrahydrofolate <=> H+ + 5-Formyltetrahydrofolate in the cytosol. S-Aminomethyldihydrolipoylprotein:(6S)-tetrahydrofolate aminomethyltransferase (ammonia-forming) (EC 2.1.2.10), encoded by 1598_._146_._peg_._1126.
- L-Glutamate + 5-Formyltetrahydrofolate <=> H+ + Tetrahydrofolate + N-Formyl-L-glutamate in the cytosol. 5-Formyltetrahydrofolate:L-glutamate N-formiminotransferase (EC 2.1.2.5), encoded by 1598_._146_._peg_._1712.
- NADP + Tetrahydrofolate <=> NADPH + H+ + Dihydrofolate in the cytosol. 5,6,7,8-Tetrahydrofolate:NADP+ oxidoreductase (EC 1.5.1.3), encoded by 1598_._146_._peg_._568.
- NADP + Dihydrofolate <=> NADPH + H+ + Folate in the cytosol. Dihydrofolate:NADP+ oxidoreductase (EC 1.5.1.3), encoded by 1598_._146_._peg_._568.
- ATP + 5-Formyltetrahydrofolate => ADP + Phosphate + 5-10-Methenyltetrahydrofolate in the cytosol. 5-Formyltetrahydrofolate cyclo-ligase (ADP-forming) (EC 6.3.3.2), encoded by 1598_._146_._peg_._1673.

Subsystem: One carbon pool by folate